One subsystem of AGORA 1.03 Bacillus mycoides DSM 2048, a genome-scale metabolic model of Bacillus mycoides DSM 2048: 5 reactions and 3 genes.

- Cyanate + H2O → Carbamate in the cytosol. carbamate hydro-lyase, encoded by g.2087.peg.4000.
- Carbamate + 2 H+ ⇌ CO2 + Ammonium in the cytosol. carbamate hydro-lyase, encoded by g.2087.peg.4000.
- NADH + 2 Nitric oxide + 2 O2 → H+ + NAD+ + 2 Nitrate in the cytosol. nitric oxide dioxygenase (EC 1.14.12.17), encoded by g.2087.peg.960.
- H+ + NADPH + Nitrate → H2O + NADP+ + Nitrite in the cytosol. nitrate reductase NADPH, encoded by g.2087.peg.5164.
- NADPH + 2 Nitric oxide + 2 O2 → H+ + NADP+ + 2 Nitrate in the cytosol. nitric oxide dioxygenase (EC 1.14.12.17), encoded by g.2087.peg.960.

Genes: g.2087.peg.4000, g.2087.peg.960, g.2087.peg.5164

Subsystem: Nitrogen metabolism